One subsystem of scoGEM_before_transporter_addition (Sco-GEM), a genome-scale metabolic model of Streptomyces coelicolor A3(2): 10 reactions and 23 genes.
The model file names no subsystems; reactions are grouped by the subsystem or pathway that their identifiers have in BiGG, VMH, KEGG or MetaCyc, so a group may be only a fragment of its pathway.

reaction | equation | compartment | EC | gene rule | PMID
L-cysteate aminotransferase | L-cysteate + 2-Oxoglutarate <=> 3-sulfopyruvate + L-Glutamate | cytoplasm | 2.6.1.1 | SCO4645 or SCO5941 | -
alanyl aminopeptidase (cys-gly) | Cys-Gly + H2O <=> L-Cysteine + Glycine | cytoplasm | 3.4.11.1, 3.4.11.2 | SCO2179 or SCO2018 or SCO2635 or SCO2643 | -
Cysteine Desulfhydrase | L-Cysteine + H2O => Hydrogen sulfide + Ammonium + Pyruvate | cytoplasm | 4.4.1.8, 4.4.1.1 | SCO0435 or SCO0731 or SCO3920 | -
cysteine synthase | O-Acetyl-L-serine + Hydrogen sulfide => Acetate + L-Cysteine + H+ | cytoplasm | 2.5.1.47 | SCO0992 or SCO1028 or SCO2910 | -
3-mercaptopyruvate:cyanide sulfurtransferase | Hydrogen cyanide + Mercaptopyruvate => Pyruvate + Thiocyanate | cytoplasm | 2.8.1.2 | SCO4164 or SCO5854 | -
Sulfate adenyltransferase | ATP + GTP + H2O + Sulfate => Adenosine 5'-phosphosulfate + GDP + Phosphate + Diphosphate | cytoplasm | 2.7.7.4 | SCO6097 and SCO6098 | -
adenylyl-sulfate kinase | Adenosine 5'-phosphosulfate + ATP <=> ADP + H+ + 3'-Phosphoadenylyl sulfate | cytoplasm | 2.7.1.25 | SCO6099 | -
phosphoadenylyl-sulfate reductase (thioredoxin) | 3'-Phosphoadenylyl sulfate + Reduced thioredoxin => 2 H+ + Adenosine 3',5'-bisphosphate + Sulfite + Oxidized thioredoxin | cytoplasm | 1.8.4.8 | SCO6100 and (SCO0885 or SCO3889 or SCO5419 or SCO5438) | -
3',5'-bisphosphate nucleotidase | H2O + Adenosine 3',5'-bisphosphate <=> AMP + Phosphate | cytoplasm | 3.1.3.97 | SCO5161 | -
Serine O-acetyltransferase | Acetyl-CoA + L-Serine <=> O-Acetyl-L-serine + CoA | cytoplasm | 2.3.1.30 | - | -

Genes: SCO4645, SCO5941, SCO6099, SCO2179, SCO2018, SCO2635, SCO2643, SCO5161, SCO0435, SCO0731, SCO3920, SCO0992, SCO1028, SCO2910, SCO4164, SCO5854, SCO6100, SCO0885, SCO3889, SCO5419, SCO5438, SCO6097, SCO6098

Subsystem: Cysteine Metabolism